A KEGG organism pathway
Organism: Canis lupus dingo (dingo) (Eukaryotes > Animals > Mammals > Carnivora)
The steps and any description are KEGG's general ones. This genome's genes are matched to them by orthology.

Genes
EIF2S1 (112658058): eukaryotic translation initiation factor 2 subunit 1 [K03237]
112673100: translation initiation factor 2 subunit 2 [K03238]
EIF2S2 (112673832): translation initiation factor 2 subunit 2 [K03238]
EIF2B1 (112676460): translation initiation factor eIF-2B subunit alpha [K03239]
EIF2B5 (112662674): translation initiation factor eIF-2B subunit epsilon [K03240]
EIF2B3 (112642593): translation initiation factor eIF-2B subunit gamma [K03241]
EIF2S3 (112654338): translation initiation factor 2 subunit 3 [K03242]
EIF2B4 (112664621): translation initiation factor eIF-2B subunit delta [K03680]
EIF2B2 (112657741): translation initiation factor eIF-2B subunit beta [K03754]
HSPA9 (112649754): molecular chaperone DnaK [K04043]
HSPD1 (112656726): 60 kDa heat shock protein, mitochondrial [K04077; EC 5.6.1.7]
112665603: 60 kDa heat shock protein, mitochondrial [K04077; EC 5.6.1.7]
HSP90AB1 (112641656): heat shock protein HSP 90-beta [K04079]
HSP90AA1 (112657069): heat shock protein HSP 90-alpha [K04079]
112659659: LOW QUALITY PROTEIN: heat shock protein HSP 90-beta-like [K04079]
112668821: LOW QUALITY PROTEIN: heat shock protein HSP 90-alpha-like [K04079]
ATF4 (112667576): cyclic AMP-dependent transcription factor ATF-4 [K04374]
DDIT3 (112677982): DNA damage-inducible transcript 3 protein [K04452]
PPP1CA (112659369): serine/threonine-protein phosphatase PP1-alpha catalytic subunit [K06269; EC 3.1.3.16]
PPP1CB (112664593): serine/threonine-protein phosphatase PP1-beta catalytic subunit [K06269; EC 3.1.3.16]
PPP1CC (112676539): serine/threonine-protein phosphatase PP1-gamma catalytic subunit [K06269; EC 3.1.3.16]
MTOR (112678102): serine/threonine-protein kinase mTOR [K07203; EC 2.7.11.1]
RPTOR (112672911): regulatory-associated protein of mTOR isoform X1 [K07204]
CHAC2 (112672216): glutathione-specific gamma-glutamylcyclotransferase 2 isoform X1 [K07232; EC 4.3.2.7]
CHAC1 (112676098): glutathione-specific gamma-glutamylcyclotransferase 1 [K07232; EC 4.3.2.7]
MLST8 (112640538): target of rapamycin complex subunit LST8 [K08266]
DDIT4 (112651535): DNA damage-inducible transcript 4 protein [K08270]
GABARAPL2 (112646664): gamma-aminobutyric acid receptor-associated protein-like 2 [K08341]
GABARAP (112647498): gamma-aminobutyric acid receptor-associated protein isoform X2 [K08341]
GABARAPL1 (112665380): gamma-aminobutyric acid receptor-associated protein-like 1 [K08341]
LONP1 (112666341): lon protease homolog, mitochondrial [K08675; EC 3.4.21.53]
EIF2AK3 (112664364): eukaryotic translation initiation factor 2-alpha kinase 3 [K08860; EC 2.7.11.1]
ATF3 (112648393): cyclic AMP-dependent transcription factor ATF-3 isoform X1 [K09032]
ATF5 (112645126): cyclic AMP-dependent transcription factor ATF-5 [K09044]
HSPA5 (112677202): endoplasmic reticulum chaperone BiP [K09490; EC 5.6.1.10]
PMAIP1 (112644049): phorbol-12-myristate-13-acetate-induced protein 1 [K10131]
BBC3 (112645247): bcl-2-binding component 3 [K10132]
TELO2 (112640575): telomere length regulation protein TEL2 homolog isoform X1 [K11137]
PPP1R15A (112645183): protein phosphatase 1 regulatory subunit 15A [K14019]
AKT1S1 (112645125): proline-rich AKT1 substrate 1 isoform X1 [K16184]
EIF2AK1 (112646324): eukaryotic translation initiation factor 2-alpha kinase 1 [K16194; EC 2.7.11.1]
EIF2AK2 (112664523): interferon-induced, double-stranded RNA-activated protein kinase isoform X1 [K16195; EC 2.7.11.1]
EIF2AK4 (112676135): eIF-2-alpha kinase GCN2 isoform X1 [K16196; EC 2.7.11.1]
PPP1R15B (112643242): protein phosphatase 1 regulatory subunit 15B [K17558]
TRIB3 (112673741): tribbles homolog 3 [K19518]
GRB10 (112661532): growth factor receptor-bound protein 10 [K20064]
DEPTOR (112662048): DEP domain-containing mTOR-interacting protein [K20402]
TTI1 (112673929): TELO2-interacting protein 1 homolog isoform X1 [K20403]
FGF21 (112645189): fibroblast growth factor 21 [K22429]
CHCHD2 (112646077): coiled-coil-helix-coiled-coil-helix domain-containing protein 2 isoform X2 [K22758]
CHCHD10 (112676942): coiled-coil-helix-coiled-coil-helix domain-containing protein 10 [K22759]
OMA1 (112647109): metalloendopeptidase OMA1, mitochondrial [K23010; EC 3.4.24.-]

Name of this pathway: Integrated stress response (ISR) signaling pathway - Canis lupus dingo (dingo)
KEGG pathway clud04156
Class: Cellular Processes > Cell growth and death
